One subsystem of Model Exported from COBRA Toolbox (emilpaulitz/PCM), a genome-scale metabolic model of an organism or community that the file does not name: 5926 reactions and 125 genes (part 7 of 223).

reaction | equation | compartment | EC | gene rule | PMID
ATPase | Adenosine 5-diphosphate [chloroplast] + Orthophosphate [chloroplast] + 4 H+, proton [thylakoidLumen] + 0.0328775 prot_G01572 [chloroplast] + 0.032 prot_G01612 [chloroplast] + 0.0162728 prot_G01651 [chloroplast] + 0.00481268 prot_G01660 [chloroplast] + 0.0149979 prot_P56759 [chloroplast] + 0.00568091 prot_P56760 [chloroplast] => H2O, water [chloroplast] + Adenosine 5-triphosphate [chloroplast] + 3 H+, proton [chloroplast] | several | 3.6.3.14 | ATTanz_1_CG10060 and ATTanz_1_CG10370 and ATTanz_1_CG10860 and ATTanz_1_CG10870 and AtCg00130 and AtCg00140 | -
ATPase (reversible) | H2O, water [chloroplast] + Adenosine 5-triphosphate [chloroplast] + 3 H+, proton [chloroplast] + 0.0328775 prot_G01572 [chloroplast] + 0.032 prot_G01612 [chloroplast] + 0.0162728 prot_G01651 [chloroplast] + 0.00481268 prot_G01660 [chloroplast] + 0.0149979 prot_P56759 [chloroplast] + 0.00568091 prot_P56760 [chloroplast] => Adenosine 5-diphosphate [chloroplast] + Orthophosphate [chloroplast] + 4 H+, proton [thylakoidLumen] | several | 3.6.3.14 | ATTanz_1_CG10060 and ATTanz_1_CG10370 and ATTanz_1_CG10860 and ATTanz_1_CG10870 and AtCg00130 and AtCg00140 | -
ATPase | Adenosine 5-diphosphate [chloroplast] + Orthophosphate [chloroplast] + 4 H+, proton [thylakoidLumen] + 0.032 prot_G01612 [chloroplast] + 0.0328775 prot_G01645 [chloroplast] + 0.00481268 prot_G01660 [chloroplast] + 0.0162728 prot_G01762 [chloroplast] + 0.0149979 prot_P56759 [chloroplast] + 0.00568091 prot_P56760 [chloroplast] => H2O, water [chloroplast] + Adenosine 5-triphosphate [chloroplast] + 3 H+, proton [chloroplast] | several | 3.6.3.14 | ATTanz_1_CG10050 and ATTanz_1_CG10380 and ATTanz_1_CG10860 and ATTanz_1_CG10870 and AtCg00130 and AtCg00140 | -
ATPase (reversible) | H2O, water [chloroplast] + Adenosine 5-triphosphate [chloroplast] + 3 H+, proton [chloroplast] + 0.032 prot_G01612 [chloroplast] + 0.0328775 prot_G01645 [chloroplast] + 0.00481268 prot_G01660 [chloroplast] + 0.0162728 prot_G01762 [chloroplast] + 0.0149979 prot_P56759 [chloroplast] + 0.00568091 prot_P56760 [chloroplast] => Adenosine 5-diphosphate [chloroplast] + Orthophosphate [chloroplast] + 4 H+, proton [thylakoidLumen] | several | 3.6.3.14 | ATTanz_1_CG10050 and ATTanz_1_CG10380 and ATTanz_1_CG10860 and ATTanz_1_CG10870 and AtCg00130 and AtCg00140 | -
ATPase | Adenosine 5-diphosphate [chloroplast] + Orthophosphate [chloroplast] + 4 H+, proton [thylakoidLumen] + 0.0328775 prot_G01572 [chloroplast] + 0.0162728 prot_G01615 [chloroplast] + 0.00481268 prot_G01687 [chloroplast] + 0.032 prot_G01770 [chloroplast] + 0.0149979 prot_P56759 [chloroplast] + 0.00568091 prot_P56760 [chloroplast] => H2O, water [chloroplast] + Adenosine 5-triphosphate [chloroplast] + 3 H+, proton [chloroplast] | several | 3.6.3.14 | ATTanz_1_CG10370 and ATTanz_1_CG10460 and ATTanz_1_CG10770 and ATTanz_1_CG10970 and AtCg00130 and AtCg00140 | -
ATPase (reversible) | H2O, water [chloroplast] + Adenosine 5-triphosphate [chloroplast] + 3 H+, proton [chloroplast] + 0.0328775 prot_G01572 [chloroplast] + 0.0162728 prot_G01615 [chloroplast] + 0.00481268 prot_G01687 [chloroplast] + 0.032 prot_G01770 [chloroplast] + 0.0149979 prot_P56759 [chloroplast] + 0.00568091 prot_P56760 [chloroplast] => Adenosine 5-diphosphate [chloroplast] + Orthophosphate [chloroplast] + 4 H+, proton [thylakoidLumen] | several | 3.6.3.14 | ATTanz_1_CG10370 and ATTanz_1_CG10460 and ATTanz_1_CG10770 and ATTanz_1_CG10970 and AtCg00130 and AtCg00140 | -
ATPase | Adenosine 5-diphosphate [chloroplast] + Orthophosphate [chloroplast] + 4 H+, proton [thylakoidLumen] + 0.0328775 prot_G01661 [chloroplast] + 0.00481268 prot_G01750 [chloroplast] + 0.0162728 prot_G01766 [chloroplast] + 0.032 prot_G01773 [chloroplast] + 0.0149979 prot_P56759 [chloroplast] + 0.00568091 prot_P56760 [chloroplast] => H2O, water [chloroplast] + Adenosine 5-triphosphate [chloroplast] + 3 H+, proton [chloroplast] | several | 3.6.3.14 | ATTanz_1_CG10210 and ATTanz_1_CG10310 and ATTanz_1_CG10670 and ATTanz_1_CG10960 and AtCg00130 and AtCg00140 | -
ATPase (reversible) | H2O, water [chloroplast] + Adenosine 5-triphosphate [chloroplast] + 3 H+, proton [chloroplast] + 0.0328775 prot_G01661 [chloroplast] + 0.00481268 prot_G01750 [chloroplast] + 0.0162728 prot_G01766 [chloroplast] + 0.032 prot_G01773 [chloroplast] + 0.0149979 prot_P56759 [chloroplast] + 0.00568091 prot_P56760 [chloroplast] => Adenosine 5-diphosphate [chloroplast] + Orthophosphate [chloroplast] + 4 H+, proton [thylakoidLumen] | several | 3.6.3.14 | ATTanz_1_CG10210 and ATTanz_1_CG10310 and ATTanz_1_CG10670 and ATTanz_1_CG10960 and AtCg00130 and AtCg00140 | -
ATPase | Adenosine 5-diphosphate [chloroplast] + Orthophosphate [chloroplast] + 4 H+, proton [thylakoidLumen] + 0.0328775 prot_G01661 [chloroplast] + 0.00481268 prot_G01758 [chloroplast] + 0.0162728 prot_G01766 [chloroplast] + 0.032 prot_G01770 [chloroplast] + 0.0149979 prot_P56759 [chloroplast] + 0.00568091 prot_P56760 [chloroplast] => H2O, water [chloroplast] + Adenosine 5-triphosphate [chloroplast] + 3 H+, proton [chloroplast] | several | 3.6.3.14 | ATTanz_1_CG10210 and ATTanz_1_CG10310 and ATTanz_1_CG10660 and ATTanz_1_CG10970 and AtCg00130 and AtCg00140 | -
ATPase (reversible) | H2O, water [chloroplast] + Adenosine 5-triphosphate [chloroplast] + 3 H+, proton [chloroplast] + 0.0328775 prot_G01661 [chloroplast] + 0.00481268 prot_G01758 [chloroplast] + 0.0162728 prot_G01766 [chloroplast] + 0.032 prot_G01770 [chloroplast] + 0.0149979 prot_P56759 [chloroplast] + 0.00568091 prot_P56760 [chloroplast] => Adenosine 5-diphosphate [chloroplast] + Orthophosphate [chloroplast] + 4 H+, proton [thylakoidLumen] | several | 3.6.3.14 | ATTanz_1_CG10210 and ATTanz_1_CG10310 and ATTanz_1_CG10660 and ATTanz_1_CG10970 and AtCg00130 and AtCg00140 | -
ATPase | Adenosine 5-diphosphate [chloroplast] + Orthophosphate [chloroplast] + 4 H+, proton [thylakoidLumen] + 0.0328775 prot_G01681 [chloroplast] + 0.00481268 prot_G01750 [chloroplast] + 0.032 prot_G01773 [chloroplast] + 0.0162728 prot_G01781 [chloroplast] + 0.0149979 prot_P56759 [chloroplast] + 0.00568091 prot_P56760 [chloroplast] => H2O, water [chloroplast] + Adenosine 5-triphosphate [chloroplast] + 3 H+, proton [chloroplast] | several | 3.6.3.14 | ATTanz_1_CG10200 and ATTanz_1_CG10320 and ATTanz_1_CG10670 and ATTanz_1_CG10960 and AtCg00130 and AtCg00140 | -
ATPase (reversible) | H2O, water [chloroplast] + Adenosine 5-triphosphate [chloroplast] + 3 H+, proton [chloroplast] + 0.0328775 prot_G01681 [chloroplast] + 0.00481268 prot_G01750 [chloroplast] + 0.032 prot_G01773 [chloroplast] + 0.0162728 prot_G01781 [chloroplast] + 0.0149979 prot_P56759 [chloroplast] + 0.00568091 prot_P56760 [chloroplast] => Adenosine 5-diphosphate [chloroplast] + Orthophosphate [chloroplast] + 4 H+, proton [thylakoidLumen] | several | 3.6.3.14 | ATTanz_1_CG10200 and ATTanz_1_CG10320 and ATTanz_1_CG10670 and ATTanz_1_CG10960 and AtCg00130 and AtCg00140 | -
ATPase | Adenosine 5-diphosphate [chloroplast] + Orthophosphate [chloroplast] + 4 H+, proton [thylakoidLumen] + 0.0328775 prot_G01681 [chloroplast] + 0.00481268 prot_G01758 [chloroplast] + 0.032 prot_G01770 [chloroplast] + 0.0162728 prot_G01781 [chloroplast] + 0.0149979 prot_P56759 [chloroplast] + 0.00568091 prot_P56760 [chloroplast] => H2O, water [chloroplast] + Adenosine 5-triphosphate [chloroplast] + 3 H+, proton [chloroplast] | several | 3.6.3.14 | ATTanz_1_CG10200 and ATTanz_1_CG10320 and ATTanz_1_CG10660 and ATTanz_1_CG10970 and AtCg00130 and AtCg00140 | -
ATPase (reversible) | H2O, water [chloroplast] + Adenosine 5-triphosphate [chloroplast] + 3 H+, proton [chloroplast] + 0.0328775 prot_G01681 [chloroplast] + 0.00481268 prot_G01758 [chloroplast] + 0.032 prot_G01770 [chloroplast] + 0.0162728 prot_G01781 [chloroplast] + 0.0149979 prot_P56759 [chloroplast] + 0.00568091 prot_P56760 [chloroplast] => Adenosine 5-diphosphate [chloroplast] + Orthophosphate [chloroplast] + 4 H+, proton [thylakoidLumen] | several | 3.6.3.14 | ATTanz_1_CG10200 and ATTanz_1_CG10320 and ATTanz_1_CG10660 and ATTanz_1_CG10970 and AtCg00130 and AtCg00140 | -
ATPase | Adenosine 5-diphosphate [chloroplast] + Orthophosphate [chloroplast] + 4 H+, proton [thylakoidLumen] + 0.032 prot_G01637 [chloroplast] + 0.0328775 prot_G01681 [chloroplast] + 0.00481268 prot_G01750 [chloroplast] + 0.0162728 prot_G01766 [chloroplast] + 0.0149979 prot_P56759 [chloroplast] + 0.00568091 prot_P56760 [chloroplast] => H2O, water [chloroplast] + Adenosine 5-triphosphate [chloroplast] + 3 H+, proton [chloroplast] | several | 3.6.3.14 | ATTanz_1_CG10200 and ATTanz_1_CG10210 and ATTanz_1_CG10780 and ATTanz_1_CG10960 and AtCg00130 and AtCg00140 | -
ATPase (reversible) | H2O, water [chloroplast] + Adenosine 5-triphosphate [chloroplast] + 3 H+, proton [chloroplast] + 0.032 prot_G01637 [chloroplast] + 0.0328775 prot_G01681 [chloroplast] + 0.00481268 prot_G01750 [chloroplast] + 0.0162728 prot_G01766 [chloroplast] + 0.0149979 prot_P56759 [chloroplast] + 0.00568091 prot_P56760 [chloroplast] => Adenosine 5-diphosphate [chloroplast] + Orthophosphate [chloroplast] + 4 H+, proton [thylakoidLumen] | several | 3.6.3.14 | ATTanz_1_CG10200 and ATTanz_1_CG10210 and ATTanz_1_CG10780 and ATTanz_1_CG10960 and AtCg00130 and AtCg00140 | -
ATPase | Adenosine 5-diphosphate [chloroplast] + Orthophosphate [chloroplast] + 4 H+, proton [thylakoidLumen] + 0.0328775 prot_G01681 [chloroplast] + 0.00481268 prot_G01687 [chloroplast] + 0.0162728 prot_G01766 [chloroplast] + 0.032 prot_G01770 [chloroplast] + 0.0149979 prot_P56759 [chloroplast] + 0.00568091 prot_P56760 [chloroplast] => H2O, water [chloroplast] + Adenosine 5-triphosphate [chloroplast] + 3 H+, proton [chloroplast] | several | 3.6.3.14 | ATTanz_1_CG10200 and ATTanz_1_CG10210 and ATTanz_1_CG10770 and ATTanz_1_CG10970 and AtCg00130 and AtCg00140 | -
ATPase (reversible) | H2O, water [chloroplast] + Adenosine 5-triphosphate [chloroplast] + 3 H+, proton [chloroplast] + 0.0328775 prot_G01681 [chloroplast] + 0.00481268 prot_G01687 [chloroplast] + 0.0162728 prot_G01766 [chloroplast] + 0.032 prot_G01770 [chloroplast] + 0.0149979 prot_P56759 [chloroplast] + 0.00568091 prot_P56760 [chloroplast] => Adenosine 5-diphosphate [chloroplast] + Orthophosphate [chloroplast] + 4 H+, proton [thylakoidLumen] | several | 3.6.3.14 | ATTanz_1_CG10200 and ATTanz_1_CG10210 and ATTanz_1_CG10770 and ATTanz_1_CG10970 and AtCg00130 and AtCg00140 | -
ATPase | Adenosine 5-diphosphate [chloroplast] + Orthophosphate [chloroplast] + 4 H+, proton [thylakoidLumen] + 0.0328775 prot_G01633 [chloroplast] + 0.032 prot_G01637 [chloroplast] + 0.0162728 prot_G01651 [chloroplast] + 0.00481268 prot_G01660 [chloroplast] + 0.0149979 prot_P56759 [chloroplast] + 0.00568091 prot_P56760 [chloroplast] => H2O, water [chloroplast] + Adenosine 5-triphosphate [chloroplast] + 3 H+, proton [chloroplast] | several | 3.6.3.14 | ATTanz_1_CG10060 and ATTanz_1_CG10450 and ATTanz_1_CG10780 and ATTanz_1_CG10860 and AtCg00130 and AtCg00140 | -
ATPase (reversible) | H2O, water [chloroplast] + Adenosine 5-triphosphate [chloroplast] + 3 H+, proton [chloroplast] + 0.0328775 prot_G01633 [chloroplast] + 0.032 prot_G01637 [chloroplast] + 0.0162728 prot_G01651 [chloroplast] + 0.00481268 prot_G01660 [chloroplast] + 0.0149979 prot_P56759 [chloroplast] + 0.00568091 prot_P56760 [chloroplast] => Adenosine 5-diphosphate [chloroplast] + Orthophosphate [chloroplast] + 4 H+, proton [thylakoidLumen] | several | 3.6.3.14 | ATTanz_1_CG10060 and ATTanz_1_CG10450 and ATTanz_1_CG10780 and ATTanz_1_CG10860 and AtCg00130 and AtCg00140 | -
ATPase | Adenosine 5-diphosphate [chloroplast] + Orthophosphate [chloroplast] + 4 H+, proton [thylakoidLumen] + 0.032 prot_G01612 [chloroplast] + 0.0328775 prot_G01633 [chloroplast] + 0.0162728 prot_G01651 [chloroplast] + 0.00481268 prot_G01687 [chloroplast] + 0.0149979 prot_P56759 [chloroplast] + 0.00568091 prot_P56760 [chloroplast] => H2O, water [chloroplast] + Adenosine 5-triphosphate [chloroplast] + 3 H+, proton [chloroplast] | several | 3.6.3.14 | ATTanz_1_CG10060 and ATTanz_1_CG10450 and ATTanz_1_CG10770 and ATTanz_1_CG10870 and AtCg00130 and AtCg00140 | -
ATPase (reversible) | H2O, water [chloroplast] + Adenosine 5-triphosphate [chloroplast] + 3 H+, proton [chloroplast] + 0.032 prot_G01612 [chloroplast] + 0.0328775 prot_G01633 [chloroplast] + 0.0162728 prot_G01651 [chloroplast] + 0.00481268 prot_G01687 [chloroplast] + 0.0149979 prot_P56759 [chloroplast] + 0.00568091 prot_P56760 [chloroplast] => Adenosine 5-diphosphate [chloroplast] + Orthophosphate [chloroplast] + 4 H+, proton [thylakoidLumen] | several | 3.6.3.14 | ATTanz_1_CG10060 and ATTanz_1_CG10450 and ATTanz_1_CG10770 and ATTanz_1_CG10870 and AtCg00130 and AtCg00140 | -
ATPase | Adenosine 5-diphosphate [chloroplast] + Orthophosphate [chloroplast] + 4 H+, proton [thylakoidLumen] + 0.0162728 prot_G01615 [chloroplast] + 0.032 prot_G01637 [chloroplast] + 0.0328775 prot_G01645 [chloroplast] + 0.00481268 prot_G01660 [chloroplast] + 0.0149979 prot_P56759 [chloroplast] + 0.00568091 prot_P56760 [chloroplast] => H2O, water [chloroplast] + Adenosine 5-triphosphate [chloroplast] + 3 H+, proton [chloroplast] | several | 3.6.3.14 | ATTanz_1_CG10050 and ATTanz_1_CG10460 and ATTanz_1_CG10780 and ATTanz_1_CG10860 and AtCg00130 and AtCg00140 | -
ATPase (reversible) | H2O, water [chloroplast] + Adenosine 5-triphosphate [chloroplast] + 3 H+, proton [chloroplast] + 0.0162728 prot_G01615 [chloroplast] + 0.032 prot_G01637 [chloroplast] + 0.0328775 prot_G01645 [chloroplast] + 0.00481268 prot_G01660 [chloroplast] + 0.0149979 prot_P56759 [chloroplast] + 0.00568091 prot_P56760 [chloroplast] => Adenosine 5-diphosphate [chloroplast] + Orthophosphate [chloroplast] + 4 H+, proton [thylakoidLumen] | several | 3.6.3.14 | ATTanz_1_CG10050 and ATTanz_1_CG10460 and ATTanz_1_CG10780 and ATTanz_1_CG10860 and AtCg00130 and AtCg00140 | -
ATPase | Adenosine 5-diphosphate [chloroplast] + Orthophosphate [chloroplast] + 4 H+, proton [thylakoidLumen] + 0.032 prot_G01612 [chloroplast] + 0.0162728 prot_G01615 [chloroplast] + 0.0328775 prot_G01645 [chloroplast] + 0.00481268 prot_G01687 [chloroplast] + 0.0149979 prot_P56759 [chloroplast] + 0.00568091 prot_P56760 [chloroplast] => H2O, water [chloroplast] + Adenosine 5-triphosphate [chloroplast] + 3 H+, proton [chloroplast] | several | 3.6.3.14 | ATTanz_1_CG10050 and ATTanz_1_CG10460 and ATTanz_1_CG10770 and ATTanz_1_CG10870 and AtCg00130 and AtCg00140 | -
ATPase (reversible) | H2O, water [chloroplast] + Adenosine 5-triphosphate [chloroplast] + 3 H+, proton [chloroplast] + 0.032 prot_G01612 [chloroplast] + 0.0162728 prot_G01615 [chloroplast] + 0.0328775 prot_G01645 [chloroplast] + 0.00481268 prot_G01687 [chloroplast] + 0.0149979 prot_P56759 [chloroplast] + 0.00568091 prot_P56760 [chloroplast] => Adenosine 5-diphosphate [chloroplast] + Orthophosphate [chloroplast] + 4 H+, proton [thylakoidLumen] | several | 3.6.3.14 | ATTanz_1_CG10050 and ATTanz_1_CG10460 and ATTanz_1_CG10770 and ATTanz_1_CG10870 and AtCg00130 and AtCg00140 | -
ATPase | Adenosine 5-diphosphate [chloroplast] + Orthophosphate [chloroplast] + 4 H+, proton [thylakoidLumen] + 0.032 prot_G01612 [chloroplast] + 0.0328775 prot_G01633 [chloroplast] + 0.00481268 prot_G01660 [chloroplast] + 0.0162728 prot_G01762 [chloroplast] + 0.0149979 prot_P56759 [chloroplast] + 0.00568091 prot_P56760 [chloroplast] => H2O, water [chloroplast] + Adenosine 5-triphosphate [chloroplast] + 3 H+, proton [chloroplast] | several | 3.6.3.14 | ATTanz_1_CG10380 and ATTanz_1_CG10450 and ATTanz_1_CG10860 and ATTanz_1_CG10870 and AtCg00130 and AtCg00140 | -
ATPase (reversible) | H2O, water [chloroplast] + Adenosine 5-triphosphate [chloroplast] + 3 H+, proton [chloroplast] + 0.032 prot_G01612 [chloroplast] + 0.0328775 prot_G01633 [chloroplast] + 0.00481268 prot_G01660 [chloroplast] + 0.0162728 prot_G01762 [chloroplast] + 0.0149979 prot_P56759 [chloroplast] + 0.00568091 prot_P56760 [chloroplast] => Adenosine 5-diphosphate [chloroplast] + Orthophosphate [chloroplast] + 4 H+, proton [thylakoidLumen] | several | 3.6.3.14 | ATTanz_1_CG10380 and ATTanz_1_CG10450 and ATTanz_1_CG10860 and ATTanz_1_CG10870 and AtCg00130 and AtCg00140 | -
ATPase | Adenosine 5-diphosphate [chloroplast] + Orthophosphate [chloroplast] + 4 H+, proton [thylakoidLumen] + 0.032 prot_G01612 [chloroplast] + 0.00481268 prot_G01660 [chloroplast] + 0.0328775 prot_G01681 [chloroplast] + 0.0162728 prot_G01766 [chloroplast] + 0.0149979 prot_P56759 [chloroplast] + 0.00568091 prot_P56760 [chloroplast] => H2O, water [chloroplast] + Adenosine 5-triphosphate [chloroplast] + 3 H+, proton [chloroplast] | several | 3.6.3.14 | ATTanz_1_CG10200 and ATTanz_1_CG10210 and ATTanz_1_CG10860 and ATTanz_1_CG10870 and AtCg00130 and AtCg00140 | -
ATPase (reversible) | H2O, water [chloroplast] + Adenosine 5-triphosphate [chloroplast] + 3 H+, proton [chloroplast] + 0.032 prot_G01612 [chloroplast] + 0.00481268 prot_G01660 [chloroplast] + 0.0328775 prot_G01681 [chloroplast] + 0.0162728 prot_G01766 [chloroplast] + 0.0149979 prot_P56759 [chloroplast] + 0.00568091 prot_P56760 [chloroplast] => Adenosine 5-diphosphate [chloroplast] + Orthophosphate [chloroplast] + 4 H+, proton [thylakoidLumen] | several | 3.6.3.14 | ATTanz_1_CG10200 and ATTanz_1_CG10210 and ATTanz_1_CG10860 and ATTanz_1_CG10870 and AtCg00130 and AtCg00140 | -
ATPase | Adenosine 5-diphosphate [chloroplast] + Orthophosphate [chloroplast] + 4 H+, proton [thylakoidLumen] + 0.0328775 prot_G01572 [chloroplast] + 0.032 prot_G01637 [chloroplast] + 0.00481268 prot_G01660 [chloroplast] + 0.0162728 prot_G01787 [chloroplast] + 0.0149979 prot_P56759 [chloroplast] + 0.00568091 prot_P56760 [chloroplast] => H2O, water [chloroplast] + Adenosine 5-triphosphate [chloroplast] + 3 H+, proton [chloroplast] | several | 3.6.3.14 | ATTanz_1_CG10130 and ATTanz_1_CG10370 and ATTanz_1_CG10780 and ATTanz_1_CG10860 and AtCg00130 and AtCg00140 | -
ATPase (reversible) | H2O, water [chloroplast] + Adenosine 5-triphosphate [chloroplast] + 3 H+, proton [chloroplast] + 0.0328775 prot_G01572 [chloroplast] + 0.032 prot_G01637 [chloroplast] + 0.00481268 prot_G01660 [chloroplast] + 0.0162728 prot_G01787 [chloroplast] + 0.0149979 prot_P56759 [chloroplast] + 0.00568091 prot_P56760 [chloroplast] => Adenosine 5-diphosphate [chloroplast] + Orthophosphate [chloroplast] + 4 H+, proton [thylakoidLumen] | several | 3.6.3.14 | ATTanz_1_CG10130 and ATTanz_1_CG10370 and ATTanz_1_CG10780 and ATTanz_1_CG10860 and AtCg00130 and AtCg00140 | -
ATPase | Adenosine 5-diphosphate [chloroplast] + Orthophosphate [chloroplast] + 4 H+, proton [thylakoidLumen] + 0.0328775 prot_G01572 [chloroplast] + 0.032 prot_G01612 [chloroplast] + 0.00481268 prot_G01687 [chloroplast] + 0.0162728 prot_G01787 [chloroplast] + 0.0149979 prot_P56759 [chloroplast] + 0.00568091 prot_P56760 [chloroplast] => H2O, water [chloroplast] + Adenosine 5-triphosphate [chloroplast] + 3 H+, proton [chloroplast] | several | 3.6.3.14 | ATTanz_1_CG10130 and ATTanz_1_CG10370 and ATTanz_1_CG10770 and ATTanz_1_CG10870 and AtCg00130 and AtCg00140 | -
ATPase (reversible) | H2O, water [chloroplast] + Adenosine 5-triphosphate [chloroplast] + 3 H+, proton [chloroplast] + 0.0328775 prot_G01572 [chloroplast] + 0.032 prot_G01612 [chloroplast] + 0.00481268 prot_G01687 [chloroplast] + 0.0162728 prot_G01787 [chloroplast] + 0.0149979 prot_P56759 [chloroplast] + 0.00568091 prot_P56760 [chloroplast] => Adenosine 5-diphosphate [chloroplast] + Orthophosphate [chloroplast] + 4 H+, proton [thylakoidLumen] | several | 3.6.3.14 | ATTanz_1_CG10130 and ATTanz_1_CG10370 and ATTanz_1_CG10770 and ATTanz_1_CG10870 and AtCg00130 and AtCg00140 | -
ATPase | Adenosine 5-diphosphate [chloroplast] + Orthophosphate [chloroplast] + 4 H+, proton [thylakoidLumen] + 0.032 prot_G01637 [chloroplast] + 0.00481268 prot_G01660 [chloroplast] + 0.0328775 prot_G01680 [chloroplast] + 0.0162728 prot_G01762 [chloroplast] + 0.0149979 prot_P56759 [chloroplast] + 0.00568091 prot_P56760 [chloroplast] => H2O, water [chloroplast] + Adenosine 5-triphosphate [chloroplast] + 3 H+, proton [chloroplast] | several | 3.6.3.14 | ATTanz_1_CG10120 and ATTanz_1_CG10380 and ATTanz_1_CG10780 and ATTanz_1_CG10860 and AtCg00130 and AtCg00140 | -
ATPase (reversible) | H2O, water [chloroplast] + Adenosine 5-triphosphate [chloroplast] + 3 H+, proton [chloroplast] + 0.032 prot_G01637 [chloroplast] + 0.00481268 prot_G01660 [chloroplast] + 0.0328775 prot_G01680 [chloroplast] + 0.0162728 prot_G01762 [chloroplast] + 0.0149979 prot_P56759 [chloroplast] + 0.00568091 prot_P56760 [chloroplast] => Adenosine 5-diphosphate [chloroplast] + Orthophosphate [chloroplast] + 4 H+, proton [thylakoidLumen] | several | 3.6.3.14 | ATTanz_1_CG10120 and ATTanz_1_CG10380 and ATTanz_1_CG10780 and ATTanz_1_CG10860 and AtCg00130 and AtCg00140 | -
ATPase | Adenosine 5-diphosphate [chloroplast] + Orthophosphate [chloroplast] + 4 H+, proton [thylakoidLumen] + 0.032 prot_G01612 [chloroplast] + 0.0328775 prot_G01680 [chloroplast] + 0.00481268 prot_G01687 [chloroplast] + 0.0162728 prot_G01762 [chloroplast] + 0.0149979 prot_P56759 [chloroplast] + 0.00568091 prot_P56760 [chloroplast] => H2O, water [chloroplast] + Adenosine 5-triphosphate [chloroplast] + 3 H+, proton [chloroplast] | several | 3.6.3.14 | ATTanz_1_CG10120 and ATTanz_1_CG10380 and ATTanz_1_CG10770 and ATTanz_1_CG10870 and AtCg00130 and AtCg00140 | -
ATPase (reversible) | H2O, water [chloroplast] + Adenosine 5-triphosphate [chloroplast] + 3 H+, proton [chloroplast] + 0.032 prot_G01612 [chloroplast] + 0.0328775 prot_G01680 [chloroplast] + 0.00481268 prot_G01687 [chloroplast] + 0.0162728 prot_G01762 [chloroplast] + 0.0149979 prot_P56759 [chloroplast] + 0.00568091 prot_P56760 [chloroplast] => Adenosine 5-diphosphate [chloroplast] + Orthophosphate [chloroplast] + 4 H+, proton [thylakoidLumen] | several | 3.6.3.14 | ATTanz_1_CG10120 and ATTanz_1_CG10380 and ATTanz_1_CG10770 and ATTanz_1_CG10870 and AtCg00130 and AtCg00140 | -
ATPase | Adenosine 5-diphosphate [chloroplast] + Orthophosphate [chloroplast] + 4 H+, proton [thylakoidLumen] + 0.0328775 prot_G01633 [chloroplast] + 0.0162728 prot_G01651 [chloroplast] + 0.00481268 prot_G01750 [chloroplast] + 0.032 prot_G01773 [chloroplast] + 0.0149979 prot_P56759 [chloroplast] + 0.00568091 prot_P56760 [chloroplast] => H2O, water [chloroplast] + Adenosine 5-triphosphate [chloroplast] + 3 H+, proton [chloroplast] | several | 3.6.3.14 | ATTanz_1_CG10060 and ATTanz_1_CG10450 and ATTanz_1_CG10670 and ATTanz_1_CG10960 and AtCg00130 and AtCg00140 | -
ATPase (reversible) | H2O, water [chloroplast] + Adenosine 5-triphosphate [chloroplast] + 3 H+, proton [chloroplast] + 0.0328775 prot_G01633 [chloroplast] + 0.0162728 prot_G01651 [chloroplast] + 0.00481268 prot_G01750 [chloroplast] + 0.032 prot_G01773 [chloroplast] + 0.0149979 prot_P56759 [chloroplast] + 0.00568091 prot_P56760 [chloroplast] => Adenosine 5-diphosphate [chloroplast] + Orthophosphate [chloroplast] + 4 H+, proton [thylakoidLumen] | several | 3.6.3.14 | ATTanz_1_CG10060 and ATTanz_1_CG10450 and ATTanz_1_CG10670 and ATTanz_1_CG10960 and AtCg00130 and AtCg00140 | -
ATPase | Adenosine 5-diphosphate [chloroplast] + Orthophosphate [chloroplast] + 4 H+, proton [thylakoidLumen] + 0.0328775 prot_G01633 [chloroplast] + 0.0162728 prot_G01651 [chloroplast] + 0.00481268 prot_G01758 [chloroplast] + 0.032 prot_G01770 [chloroplast] + 0.0149979 prot_P56759 [chloroplast] + 0.00568091 prot_P56760 [chloroplast] => H2O, water [chloroplast] + Adenosine 5-triphosphate [chloroplast] + 3 H+, proton [chloroplast] | several | 3.6.3.14 | ATTanz_1_CG10060 and ATTanz_1_CG10450 and ATTanz_1_CG10660 and ATTanz_1_CG10970 and AtCg00130 and AtCg00140 | -
ATPase (reversible) | H2O, water [chloroplast] + Adenosine 5-triphosphate [chloroplast] + 3 H+, proton [chloroplast] + 0.0328775 prot_G01633 [chloroplast] + 0.0162728 prot_G01651 [chloroplast] + 0.00481268 prot_G01758 [chloroplast] + 0.032 prot_G01770 [chloroplast] + 0.0149979 prot_P56759 [chloroplast] + 0.00568091 prot_P56760 [chloroplast] => Adenosine 5-diphosphate [chloroplast] + Orthophosphate [chloroplast] + 4 H+, proton [thylakoidLumen] | several | 3.6.3.14 | ATTanz_1_CG10060 and ATTanz_1_CG10450 and ATTanz_1_CG10660 and ATTanz_1_CG10970 and AtCg00130 and AtCg00140 | -
ATPase | Adenosine 5-diphosphate [chloroplast] + Orthophosphate [chloroplast] + 4 H+, proton [thylakoidLumen] + 0.0162728 prot_G01615 [chloroplast] + 0.0328775 prot_G01645 [chloroplast] + 0.00481268 prot_G01750 [chloroplast] + 0.032 prot_G01773 [chloroplast] + 0.0149979 prot_P56759 [chloroplast] + 0.00568091 prot_P56760 [chloroplast] => H2O, water [chloroplast] + Adenosine 5-triphosphate [chloroplast] + 3 H+, proton [chloroplast] | several | 3.6.3.14 | ATTanz_1_CG10050 and ATTanz_1_CG10460 and ATTanz_1_CG10670 and ATTanz_1_CG10960 and AtCg00130 and AtCg00140 | -
ATPase (reversible) | H2O, water [chloroplast] + Adenosine 5-triphosphate [chloroplast] + 3 H+, proton [chloroplast] + 0.0162728 prot_G01615 [chloroplast] + 0.0328775 prot_G01645 [chloroplast] + 0.00481268 prot_G01750 [chloroplast] + 0.032 prot_G01773 [chloroplast] + 0.0149979 prot_P56759 [chloroplast] + 0.00568091 prot_P56760 [chloroplast] => Adenosine 5-diphosphate [chloroplast] + Orthophosphate [chloroplast] + 4 H+, proton [thylakoidLumen] | several | 3.6.3.14 | ATTanz_1_CG10050 and ATTanz_1_CG10460 and ATTanz_1_CG10670 and ATTanz_1_CG10960 and AtCg00130 and AtCg00140 | -
ATPase | Adenosine 5-diphosphate [chloroplast] + Orthophosphate [chloroplast] + 4 H+, proton [thylakoidLumen] + 0.0162728 prot_G01615 [chloroplast] + 0.0328775 prot_G01645 [chloroplast] + 0.00481268 prot_G01758 [chloroplast] + 0.032 prot_G01770 [chloroplast] + 0.0149979 prot_P56759 [chloroplast] + 0.00568091 prot_P56760 [chloroplast] => H2O, water [chloroplast] + Adenosine 5-triphosphate [chloroplast] + 3 H+, proton [chloroplast] | several | 3.6.3.14 | ATTanz_1_CG10050 and ATTanz_1_CG10460 and ATTanz_1_CG10660 and ATTanz_1_CG10970 and AtCg00130 and AtCg00140 | -
ATPase (reversible) | H2O, water [chloroplast] + Adenosine 5-triphosphate [chloroplast] + 3 H+, proton [chloroplast] + 0.0162728 prot_G01615 [chloroplast] + 0.0328775 prot_G01645 [chloroplast] + 0.00481268 prot_G01758 [chloroplast] + 0.032 prot_G01770 [chloroplast] + 0.0149979 prot_P56759 [chloroplast] + 0.00568091 prot_P56760 [chloroplast] => Adenosine 5-diphosphate [chloroplast] + Orthophosphate [chloroplast] + 4 H+, proton [thylakoidLumen] | several | 3.6.3.14 | ATTanz_1_CG10050 and ATTanz_1_CG10460 and ATTanz_1_CG10660 and ATTanz_1_CG10970 and AtCg00130 and AtCg00140 | -
ATPase | Adenosine 5-diphosphate [chloroplast] + Orthophosphate [chloroplast] + 4 H+, proton [thylakoidLumen] + 0.0328775 prot_G01572 [chloroplast] + 0.00481268 prot_G01687 [chloroplast] + 0.032 prot_G01773 [chloroplast] + 0.0162728 prot_G01781 [chloroplast] + 0.0149979 prot_P56759 [chloroplast] + 0.00568091 prot_P56760 [chloroplast] => H2O, water [chloroplast] + Adenosine 5-triphosphate [chloroplast] + 3 H+, proton [chloroplast] | several | 3.6.3.14 | ATTanz_1_CG10320 and ATTanz_1_CG10370 and ATTanz_1_CG10670 and ATTanz_1_CG10770 and AtCg00130 and AtCg00140 | -
ATPase (reversible) | H2O, water [chloroplast] + Adenosine 5-triphosphate [chloroplast] + 3 H+, proton [chloroplast] + 0.0328775 prot_G01572 [chloroplast] + 0.00481268 prot_G01687 [chloroplast] + 0.032 prot_G01773 [chloroplast] + 0.0162728 prot_G01781 [chloroplast] + 0.0149979 prot_P56759 [chloroplast] + 0.00568091 prot_P56760 [chloroplast] => Adenosine 5-diphosphate [chloroplast] + Orthophosphate [chloroplast] + 4 H+, proton [thylakoidLumen] | several | 3.6.3.14 | ATTanz_1_CG10320 and ATTanz_1_CG10370 and ATTanz_1_CG10670 and ATTanz_1_CG10770 and AtCg00130 and AtCg00140 | -
ATPase | Adenosine 5-diphosphate [chloroplast] + Orthophosphate [chloroplast] + 4 H+, proton [thylakoidLumen] + 0.032 prot_G01612 [chloroplast] + 0.0162728 prot_G01615 [chloroplast] + 0.0328775 prot_G01633 [chloroplast] + 0.00481268 prot_G01750 [chloroplast] + 0.0149979 prot_P56759 [chloroplast] + 0.00568091 prot_P56760 [chloroplast] => H2O, water [chloroplast] + Adenosine 5-triphosphate [chloroplast] + 3 H+, proton [chloroplast] | several | 3.6.3.14 | ATTanz_1_CG10450 and ATTanz_1_CG10460 and ATTanz_1_CG10870 and ATTanz_1_CG10960 and AtCg00130 and AtCg00140 | -
ATPase (reversible) | H2O, water [chloroplast] + Adenosine 5-triphosphate [chloroplast] + 3 H+, proton [chloroplast] + 0.032 prot_G01612 [chloroplast] + 0.0162728 prot_G01615 [chloroplast] + 0.0328775 prot_G01633 [chloroplast] + 0.00481268 prot_G01750 [chloroplast] + 0.0149979 prot_P56759 [chloroplast] + 0.00568091 prot_P56760 [chloroplast] => Adenosine 5-diphosphate [chloroplast] + Orthophosphate [chloroplast] + 4 H+, proton [thylakoidLumen] | several | 3.6.3.14 | ATTanz_1_CG10450 and ATTanz_1_CG10460 and ATTanz_1_CG10870 and ATTanz_1_CG10960 and AtCg00130 and AtCg00140 | -
ATPase | Adenosine 5-diphosphate [chloroplast] + Orthophosphate [chloroplast] + 4 H+, proton [thylakoidLumen] + 0.0328775 prot_G01572 [chloroplast] + 0.032 prot_G01612 [chloroplast] + 0.0162728 prot_G01615 [chloroplast] + 0.00481268 prot_G01660 [chloroplast] + 0.0149979 prot_P56759 [chloroplast] + 0.00568091 prot_P56760 [chloroplast] => H2O, water [chloroplast] + Adenosine 5-triphosphate [chloroplast] + 3 H+, proton [chloroplast] | several | 3.6.3.14 | ATTanz_1_CG10370 and ATTanz_1_CG10460 and ATTanz_1_CG10860 and ATTanz_1_CG10870 and AtCg00130 and AtCg00140 | -
ATPase (reversible) | H2O, water [chloroplast] + Adenosine 5-triphosphate [chloroplast] + 3 H+, proton [chloroplast] + 0.0328775 prot_G01572 [chloroplast] + 0.032 prot_G01612 [chloroplast] + 0.0162728 prot_G01615 [chloroplast] + 0.00481268 prot_G01660 [chloroplast] + 0.0149979 prot_P56759 [chloroplast] + 0.00568091 prot_P56760 [chloroplast] => Adenosine 5-diphosphate [chloroplast] + Orthophosphate [chloroplast] + 4 H+, proton [thylakoidLumen] | several | 3.6.3.14 | ATTanz_1_CG10370 and ATTanz_1_CG10460 and ATTanz_1_CG10860 and ATTanz_1_CG10870 and AtCg00130 and AtCg00140 | -
ATPase | Adenosine 5-diphosphate [chloroplast] + Orthophosphate [chloroplast] + 4 H+, proton [thylakoidLumen] + 0.0328775 prot_G01572 [chloroplast] + 0.032 prot_G01637 [chloroplast] + 0.00481268 prot_G01758 [chloroplast] + 0.0162728 prot_G01781 [chloroplast] + 0.0149979 prot_P56759 [chloroplast] + 0.00568091 prot_P56760 [chloroplast] => H2O, water [chloroplast] + Adenosine 5-triphosphate [chloroplast] + 3 H+, proton [chloroplast] | several | 3.6.3.14 | ATTanz_1_CG10320 and ATTanz_1_CG10370 and ATTanz_1_CG10660 and ATTanz_1_CG10780 and AtCg00130 and AtCg00140 | -
ATPase (reversible) | H2O, water [chloroplast] + Adenosine 5-triphosphate [chloroplast] + 3 H+, proton [chloroplast] + 0.0328775 prot_G01572 [chloroplast] + 0.032 prot_G01637 [chloroplast] + 0.00481268 prot_G01758 [chloroplast] + 0.0162728 prot_G01781 [chloroplast] + 0.0149979 prot_P56759 [chloroplast] + 0.00568091 prot_P56760 [chloroplast] => Adenosine 5-diphosphate [chloroplast] + Orthophosphate [chloroplast] + 4 H+, proton [thylakoidLumen] | several | 3.6.3.14 | ATTanz_1_CG10320 and ATTanz_1_CG10370 and ATTanz_1_CG10660 and ATTanz_1_CG10780 and AtCg00130 and AtCg00140 | -
ATPase | Adenosine 5-diphosphate [chloroplast] + Orthophosphate [chloroplast] + 4 H+, proton [thylakoidLumen] + 0.0328775 prot_G01661 [chloroplast] + 0.00481268 prot_G01687 [chloroplast] + 0.0162728 prot_G01762 [chloroplast] + 0.032 prot_G01773 [chloroplast] + 0.0149979 prot_P56759 [chloroplast] + 0.00568091 prot_P56760 [chloroplast] => H2O, water [chloroplast] + Adenosine 5-triphosphate [chloroplast] + 3 H+, proton [chloroplast] | several | 3.6.3.14 | ATTanz_1_CG10310 and ATTanz_1_CG10380 and ATTanz_1_CG10670 and ATTanz_1_CG10770 and AtCg00130 and AtCg00140 | -
ATPase (reversible) | H2O, water [chloroplast] + Adenosine 5-triphosphate [chloroplast] + 3 H+, proton [chloroplast] + 0.0328775 prot_G01661 [chloroplast] + 0.00481268 prot_G01687 [chloroplast] + 0.0162728 prot_G01762 [chloroplast] + 0.032 prot_G01773 [chloroplast] + 0.0149979 prot_P56759 [chloroplast] + 0.00568091 prot_P56760 [chloroplast] => Adenosine 5-diphosphate [chloroplast] + Orthophosphate [chloroplast] + 4 H+, proton [thylakoidLumen] | several | 3.6.3.14 | ATTanz_1_CG10310 and ATTanz_1_CG10380 and ATTanz_1_CG10670 and ATTanz_1_CG10770 and AtCg00130 and AtCg00140 | -
ATPase | Adenosine 5-diphosphate [chloroplast] + Orthophosphate [chloroplast] + 4 H+, proton [thylakoidLumen] + 0.032 prot_G01637 [chloroplast] + 0.0328775 prot_G01661 [chloroplast] + 0.00481268 prot_G01758 [chloroplast] + 0.0162728 prot_G01762 [chloroplast] + 0.0149979 prot_P56759 [chloroplast] + 0.00568091 prot_P56760 [chloroplast] => H2O, water [chloroplast] + Adenosine 5-triphosphate [chloroplast] + 3 H+, proton [chloroplast] | several | 3.6.3.14 | ATTanz_1_CG10310 and ATTanz_1_CG10380 and ATTanz_1_CG10660 and ATTanz_1_CG10780 and AtCg00130 and AtCg00140 | -
ATPase (reversible) | H2O, water [chloroplast] + Adenosine 5-triphosphate [chloroplast] + 3 H+, proton [chloroplast] + 0.032 prot_G01637 [chloroplast] + 0.0328775 prot_G01661 [chloroplast] + 0.00481268 prot_G01758 [chloroplast] + 0.0162728 prot_G01762 [chloroplast] + 0.0149979 prot_P56759 [chloroplast] + 0.00568091 prot_P56760 [chloroplast] => Adenosine 5-diphosphate [chloroplast] + Orthophosphate [chloroplast] + 4 H+, proton [thylakoidLumen] | several | 3.6.3.14 | ATTanz_1_CG10310 and ATTanz_1_CG10380 and ATTanz_1_CG10660 and ATTanz_1_CG10780 and AtCg00130 and AtCg00140 | -
ATPase | Adenosine 5-diphosphate [chloroplast] + Orthophosphate [chloroplast] + 4 H+, proton [thylakoidLumen] + 0.0328775 prot_G01572 [chloroplast] + 0.032 prot_G01637 [chloroplast] + 0.00481268 prot_G01687 [chloroplast] + 0.0162728 prot_G01766 [chloroplast] + 0.0149979 prot_P56759 [chloroplast] + 0.00568091 prot_P56760 [chloroplast] => H2O, water [chloroplast] + Adenosine 5-triphosphate [chloroplast] + 3 H+, proton [chloroplast] | several | 3.6.3.14 | ATTanz_1_CG10210 and ATTanz_1_CG10370 and ATTanz_1_CG10770 and ATTanz_1_CG10780 and AtCg00130 and AtCg00140 | -
ATPase (reversible) | H2O, water [chloroplast] + Adenosine 5-triphosphate [chloroplast] + 3 H+, proton [chloroplast] + 0.0328775 prot_G01572 [chloroplast] + 0.032 prot_G01637 [chloroplast] + 0.00481268 prot_G01687 [chloroplast] + 0.0162728 prot_G01766 [chloroplast] + 0.0149979 prot_P56759 [chloroplast] + 0.00568091 prot_P56760 [chloroplast] => Adenosine 5-diphosphate [chloroplast] + Orthophosphate [chloroplast] + 4 H+, proton [thylakoidLumen] | several | 3.6.3.14 | ATTanz_1_CG10210 and ATTanz_1_CG10370 and ATTanz_1_CG10770 and ATTanz_1_CG10780 and AtCg00130 and AtCg00140 | -
ATPase | Adenosine 5-diphosphate [chloroplast] + Orthophosphate [chloroplast] + 4 H+, proton [thylakoidLumen] + 0.032 prot_G01637 [chloroplast] + 0.0328775 prot_G01681 [chloroplast] + 0.00481268 prot_G01687 [chloroplast] + 0.0162728 prot_G01762 [chloroplast] + 0.0149979 prot_P56759 [chloroplast] + 0.00568091 prot_P56760 [chloroplast] => H2O, water [chloroplast] + Adenosine 5-triphosphate [chloroplast] + 3 H+, proton [chloroplast] | several | 3.6.3.14 | ATTanz_1_CG10200 and ATTanz_1_CG10380 and ATTanz_1_CG10770 and ATTanz_1_CG10780 and AtCg00130 and AtCg00140 | -
ATPase (reversible) | H2O, water [chloroplast] + Adenosine 5-triphosphate [chloroplast] + 3 H+, proton [chloroplast] + 0.032 prot_G01637 [chloroplast] + 0.0328775 prot_G01681 [chloroplast] + 0.00481268 prot_G01687 [chloroplast] + 0.0162728 prot_G01762 [chloroplast] + 0.0149979 prot_P56759 [chloroplast] + 0.00568091 prot_P56760 [chloroplast] => Adenosine 5-diphosphate [chloroplast] + Orthophosphate [chloroplast] + 4 H+, proton [thylakoidLumen] | several | 3.6.3.14 | ATTanz_1_CG10200 and ATTanz_1_CG10380 and ATTanz_1_CG10770 and ATTanz_1_CG10780 and AtCg00130 and AtCg00140 | -
ATPase | Adenosine 5-diphosphate [chloroplast] + Orthophosphate [chloroplast] + 4 H+, proton [thylakoidLumen] + 0.0328775 prot_G01633 [chloroplast] + 0.032 prot_G01637 [chloroplast] + 0.00481268 prot_G01687 [chloroplast] + 0.0162728 prot_G01787 [chloroplast] + 0.0149979 prot_P56759 [chloroplast] + 0.00568091 prot_P56760 [chloroplast] => H2O, water [chloroplast] + Adenosine 5-triphosphate [chloroplast] + 3 H+, proton [chloroplast] | several | 3.6.3.14 | ATTanz_1_CG10130 and ATTanz_1_CG10450 and ATTanz_1_CG10770 and ATTanz_1_CG10780 and AtCg00130 and AtCg00140 | -
ATPase (reversible) | H2O, water [chloroplast] + Adenosine 5-triphosphate [chloroplast] + 3 H+, proton [chloroplast] + 0.0328775 prot_G01633 [chloroplast] + 0.032 prot_G01637 [chloroplast] + 0.00481268 prot_G01687 [chloroplast] + 0.0162728 prot_G01787 [chloroplast] + 0.0149979 prot_P56759 [chloroplast] + 0.00568091 prot_P56760 [chloroplast] => Adenosine 5-diphosphate [chloroplast] + Orthophosphate [chloroplast] + 4 H+, proton [thylakoidLumen] | several | 3.6.3.14 | ATTanz_1_CG10130 and ATTanz_1_CG10450 and ATTanz_1_CG10770 and ATTanz_1_CG10780 and AtCg00130 and AtCg00140 | -
ATPase | Adenosine 5-diphosphate [chloroplast] + Orthophosphate [chloroplast] + 4 H+, proton [thylakoidLumen] + 0.0328775 prot_G01572 [chloroplast] + 0.00481268 prot_G01750 [chloroplast] + 0.032 prot_G01773 [chloroplast] + 0.0162728 prot_G01787 [chloroplast] + 0.0149979 prot_P56759 [chloroplast] + 0.00568091 prot_P56760 [chloroplast] => H2O, water [chloroplast] + Adenosine 5-triphosphate [chloroplast] + 3 H+, proton [chloroplast] | several | 3.6.3.14 | ATTanz_1_CG10130 and ATTanz_1_CG10370 and ATTanz_1_CG10670 and ATTanz_1_CG10960 and AtCg00130 and AtCg00140 | -
ATPase (reversible) | H2O, water [chloroplast] + Adenosine 5-triphosphate [chloroplast] + 3 H+, proton [chloroplast] + 0.0328775 prot_G01572 [chloroplast] + 0.00481268 prot_G01750 [chloroplast] + 0.032 prot_G01773 [chloroplast] + 0.0162728 prot_G01787 [chloroplast] + 0.0149979 prot_P56759 [chloroplast] + 0.00568091 prot_P56760 [chloroplast] => Adenosine 5-diphosphate [chloroplast] + Orthophosphate [chloroplast] + 4 H+, proton [thylakoidLumen] | several | 3.6.3.14 | ATTanz_1_CG10130 and ATTanz_1_CG10370 and ATTanz_1_CG10670 and ATTanz_1_CG10960 and AtCg00130 and AtCg00140 | -

Subsystem: Lightreactions